SRR9220536.asm1 (Gibbons-Lab/2021_microbiome_course_data): Arginine and proline metabolism
Organism: an organism or community that the file does not name
58 reactions and 56 genes.
The model file names no subsystems; reactions are grouped by the subsystem or pathway that their identifiers have in BiGG, VMH, KEGG or MetaCyc, so a group may be only a fragment of its pathway.

reaction | equation | compartment | EC | gene rule | PMID
ACODA: Acetylornithine deacetylase | N2-Acetyl-L-ornithine + H2O => Acetate + Ornithine | cytosol | 3.5.1.14, 3.5.1.16 | k141_172_127 or k141_34_76 | -
OCBT: Ornithine carbamoyltransferase | Carbamoyl phosphate + Ornithine <=> L-Citrulline + H+ + Phosphate | cytosol | 2.1.3.3 | k141_38_20 | -
ARGSS: Argininosuccinate synthase | L-Aspartate + ATP + L-Citrulline => AMP + N(omega)-(L-Arginino)succinate + H+ + Diphosphate | cytosol | 6.3.4.5 | k141_155_156 or k141_172_130 | -
ARGSL: Argininosuccinate lyase | N(omega)-(L-Arginino)succinate <=> L-Arginine + Fumarate | cytosol | 4.3.2.1 | k141_155_156 or k141_172_130 | -
ARGDC: Arginine decarboxylase | L-Arginine + H+ => Agmatine + CO2 | cytosol | 4.1.1.19 | k141_115_108 or k141_137_38 | -
AGMT: Agmatinase | Agmatine + H2O => Putrescine + Urea | cytosol | 3.5.3.11 | k141_137_40 | -
PTRCTA: Putrescine Transaminase | 2-Oxoglutarate + Putrescine => 4-Aminobutanal + L-Glutamate | cytosol | 2.6.1.29, 2.6.1.82 | k141_137_336 or k141_155_62 | -
ABUTD: Aminobutyraldehyde dehydrogenase | 4-Aminobutanal + H2O + NAD+ => 4-Aminobutanoate + 2 H+ + NADH | cytosol | 1.2.1.-, 1.2.1.19, 1.2.1.3 | k141_130_44 or k141_192_177 or k141_34_133 or k141_34_50 or k141_65_135 | -
ABTA: 4-aminobutyrate transaminase | 4-Aminobutanoate + 2-Oxoglutarate => L-Glutamate + Succinic semialdehyde | cytosol | 2.6.1.19 | k141_137_336 or k141_34_52 or k141_65_137 | -
ACGS: N-acetylglutamate synthase | Acetyl-CoA + L-Glutamate => N-Acetyl-L-glutamate + CoA + H+ | cytosol | 2.3.1.1 | k141_137_183 or k141_34_139 | -
ACGK: Acetylglutamate kinase | N-Acetyl-L-glutamate + ATP => N-Acetyl-L-glutamyl 5-phosphate + ADP | cytosol | 2.7.2.8 | k141_172_129 | -
AGPR: N-acetyl-g-glutamyl-phosphate reductase | N-Acetyl-L-glutamate 5-semialdehyde + NADP+ + Phosphate <=> N-Acetyl-L-glutamyl 5-phosphate + H+ + NADPH | cytosol | 1.2.1.38 | k141_172_128 | -
ACOTA: Acetylornithine transaminase | N2-Acetyl-L-ornithine + 2-Oxoglutarate <=> N-Acetyl-L-glutamate 5-semialdehyde + L-Glutamate | cytosol | 2.6.1.11 | k141_137_336 or k141_155_62 or k141_34_52 or k141_52_192 or k141_65_137 | -
NACODA: N-acetylornithine deacetylase | N-Acetyl-L-glutamate 5-semialdehyde + H2O => Acetate + L-Glutamate 5-semialdehyde | cytosol | - | k141_172_127 | -
G5SADs: L-glutamate 5-semialdehyde dehydratase (spontaneous) | L-Glutamate 5-semialdehyde => 1-Pyrroline-5-carboxylate + H2O + H+ | cytosol | - | none (spontaneous) | -
P5CD: 1-pyrroline-5-carboxylate dehydrogenase | 1-Pyrroline-5-carboxylate + 2 H2O + NAD+ => L-Glutamate + H+ + NADH | cytosol | 1.2.1.88, 1.5.1.12 | k141_178_62 | -
GLU5K: Glutamate 5-kinase | ATP + L-Glutamate => ADP + L-Glutamate 5-phosphate | cytosol | 2.7.2.11 | k141_76_67 or k141_76_68 | -
G5SD: Glutamate-5-semialdehyde dehydrogenase | L-Glutamate 5-phosphate + H+ + NADPH => L-Glutamate 5-semialdehyde + NADP+ + Phosphate | cytosol | 1.2.1.41 | k141_76_67 | -
ORNTA: Ornithine transaminase | 2-Oxoglutarate + Ornithine <=> L-Glutamate 5-semialdehyde + L-Glutamate | cytosol | 2.6.1.13 | k141_155_62 or k141_52_192 or k141_65_137 | -
UNK3: 2-keto-4-methylthiobutyrate transamination | 2-keto-4-methylthiobutyrate + L-Glutamate => 2-Oxoglutarate + L-Methionine | cytosol | 2.6.1.5, 2.6.1.57 | k141_115_48 | -
EHGLAT: L erythro 4 Hydroxyglutamate2 oxoglutarate aminotransferase | 2-Oxoglutarate + L erythro 4 Hydroxyglutamate => 4 Hydroxy 2 oxoglutarate + L-Glutamate | cytosol | 2.6.1.23 | k141_115_48 or k141_169_185 or k141_176_20 or k141_208_130 or k141_34_128 or k141_65_11 | -
SOTA: Succinylornithine transaminase | 2-Oxoglutarate + N2-Succinyl-L-ornithine => L-Glutamate + N2-Succinyl-L-glutamate 5-semialdehyde | cytosol | 2.6.1.81 | k141_52_192 or k141_65_137 | -
SGSAD: Succinylglutamic semialdehyde dehydrogenase | H2O + NAD+ + N2-Succinyl-L-glutamate 5-semialdehyde => 2 H+ + NADH + N2-Succinyl-L-glutamate | cytosol | 1.2.1.71 | k141_65_135 | -
SGDS: Succinylglutamate desuccinylase | H2O + N2-Succinyl-L-glutamate => L-Glutamate + Succinate | cytosol | 3.5.1.96 | k141_65_133 | -
G5SD2: Glutamate 5 semialdehyde dehydrogenase | L-Glutamate 5-phosphate + H+ + NADH => L-Glutamate 5-semialdehyde + NAD+ + Phosphate | cytosol | 1.2.1.41 | k141_76_67 | -
P5CR: Pyrroline-5-carboxylate reductase | 1-Pyrroline-5-carboxylate + 2 H+ + NADPH => NADP+ + L-Proline | cytosol | 1.5.1.2 | k141_192_108 | -
PROD2: Proline dehydrogenase | FAD + L-Proline => 1-Pyrroline-5-carboxylate + FADH2 + H+ | cytosol | 1.5.-.-, 1.5.99.8 | k141_178_62 | -
P5CRx: Pyrroline-5-carboxylate reductase(nadh) | 1-Pyrroline-5-carboxylate + 2 H+ + NADH => NAD+ + L-Proline | cytosol | 1.5.1.2, 1.5.99.8 | k141_192_108 | -
PROD3: Proline dehydrogenase (q8) | L-Proline + Ubiquinone-8 => 1-Pyrroline-5-carboxylate + H+ + Ubiquinol-8 | cytosol | - | k141_178_62 | -
PROR | L-Proline <=> D-Proline + H+ | cytosol | - | - | -
SSALx: Succinate-semialdehyde dehydrogenase (NAD) | H2O + NAD+ + Succinic semialdehyde => 2 H+ + NADH + Succinate | cytosol | 1.2.1.16, 1.2.1.24 | k141_106_22 or k141_137_337 or k141_155_110 or k141_26_20 | -
SSALy: Succinate-semialdehyde dehydrogenase (NADP) | H2O + NADP+ + Succinic semialdehyde => 2 H+ + NADPH + Succinate | cytosol | 1.2.1.16, 1.2.1.79 | k141_106_22 or k141_137_337 or k141_169_54 or k141_26_20 | -
SPMS: Spermidine synthase | S-Adenosylmethioninamine + Putrescine => 5-Methylthioadenosine + H+ + Spermidine | cytosol | 2.5.1.16 | k141_105_284 | -
MTAN: Methylthioadenosine nucleosidase | 5-Methylthioadenosine + H2O => 5-Methylthio-D-ribose + Adenine | cytosol | 3.2.2.16, 3.2.2.9 | k141_105_322 | -
MTRK: 5-methylthioribose kinase | 5-Methylthio-D-ribose + ATP => 5-Methylthio-5-deoxy-D-ribose 1-phosphate + ADP + H+ | cytosol | 2.7.1.100 | k141_25_5 | -
MTRI: 5-methylthioribose-1-phosphate isomerase | 5-Methylthio-5-deoxy-D-ribose 1-phosphate <=> 5-Methylthio-5-deoxy-D-ribulose 1-phosphate | cytosol | 5.3.1.23 | k141_25_5 or k141_25_6 | -
MDRPD: 5-Methylthio-5-deoxy-D-ribulose 1-phosphate dehydratase | 5-Methylthio-5-deoxy-D-ribulose 1-phosphate => 2,3-diketo-5-methylthio-1-phosphopentane + H2O | cytosol | 4.2.1.109 | - | -
GSPMDS: Glutathionylspermidine synthetase | ATP + Reduced glutathione + Spermidine => ADP + Glutathionylspermidine + H+ + Phosphate | cytosol | 6.3.1.8, 6.3.1.9 | k141_163_61 | -
GSPMDA: Glutathionylspermidine amidase | Glutathionylspermidine + H2O => Reduced glutathione + Spermidine | cytosol | 3.5.1.-, 3.5.1.78 | k141_163_61 | -
ARGR: Arginine racemase | L-Arginine <=> D-Arginine | cytosol | - | k141_115_47 | -
AST: Arginine succinyltransferase | L-Arginine + Succinyl-CoA => CoA + H+ + N2-Succinyl-L-arginine | cytosol | 2.3.1.109 | k141_65_136 | -
SADH: Succinylarginine dihydrolase | 2 H2O + 2 H+ + N2-Succinyl-L-arginine => CO2 + 2 Ammonium + N2-Succinyl-L-ornithine | cytosol | 3.5.3.23 | k141_65_134 | -
OCBT2i: Ornithine carbamoyltransferase  catabolic | L-Citrulline + H+ + Phosphate => Carbamoyl phosphate + Ornithine | cytosol | - | k141_38_20 | -
ORNDC: Ornithine Decarboxylase | H+ + Ornithine => CO2 + Putrescine | cytosol | 4.1.1.17 | k141_137_10 or k141_137_162 | -
ADMDC: Adenosylmethionine decarboxylase | S-Adenosyl-L-methionine + H+ => S-Adenosylmethioninamine + CO2 | cytosol | 4.1.1.50 | k141_105_283 | -
AMPTASEPG: Aminopeptidase (pro-gly) | H2O + L-Prolinylglycine => Glycine + L-Proline | cytosol | - | k141_208_134 or k141_38_14 or k141_3_75 or k141_76_73 | -
ARGDCpp: Arginine decarboxylase | L-Arginine + H+ => Agmatine + CO2 | periplasm | 4.1.1.19 | k141_137_38 | -
CBPS: Carbamoyl-phosphate synthase (glutamine-hydrolysing) | 2 ATP + L-Glutamine + H2O + Bicarbonate => 2 ADP + Carbamoyl phosphate + L-Glutamate + 2 H+ + Phosphate | cytosol | 6.3.5.5 | k141_105_198 or k141_105_199 or k141_38_28 or (k141_105_198 and k141_105_199) | -
OARGDC: Oxoarginine decarboxylase | 2-Oxoarginine + H+ => CO2 + 4-Guanidinobutanal | cytosol | 4.1.1.75 | - | -
GDBTALDH: 4 Guanidinobutanoate | 4-Guanidinobutanal + H2O + NAD+ => 4 Guanidinobutanoate + 2 H+ + NADH | cytosol | 1.2.1.54 | k141_34_50 | -
GUDBUTNAH: 4-Guanidinobutanoate amidinohydrolase | 4 Guanidinobutanoate + H2O => 4-Aminobutanoate + Urea | cytosol | 3.5.3.7 | k141_137_40 | -
HPROa: L hydroxyproline reductase  NAD | L 1 Pyrroline 3 hydroxy 5 carboxylate + 2 H+ + NADH => Trans 4 Hydroxy L proline + NAD+ | cytosol | 1.5.1.12, 1.5.1.2 | k141_192_108 | -
HPROb: L hydroxyproline reductase  NADP | L 1 Pyrroline 3 hydroxy 5 carboxylate + 2 H+ + NADPH <=> Trans 4 Hydroxy L proline + NADP+ | cytosol | 1.5.1.12, 1.5.1.2 | k141_192_108 | -
HPROx: Trans-4-Hydroxy-L-proline:NAD+ 5-oxidoreductase Arginine and proline metabolism EC:1.5.1.2 | Trans 4 Hydroxy L proline + NAD+ <=> L 1 Pyrroline 3 hydroxy 5 carboxylate + 2 H+ + NADH | cytosol | 1.5.1.12, 1.5.1.2 | k141_178_62 | -
PHCD: L-1-pyrroline-3-hydroxy-5-carboxylate dehydrogenase | L 1 Pyrroline 3 hydroxy 5 carboxylate + 2 H2O + NAD+ => L erythro 4 Hydroxyglutamate + H+ + NADH | cytosol | 1.2.1.88, 1.5.1.12 | k141_178_62 | -
PY5CCR | L 1 Pyrroline 3 hydroxy 5 carboxylate + NADH + 2 H+ => Trans 4 Hydroxy L proline + NAD+ | cytosol | - | k141_192_108 | -
PY5CCR2 | L 1 Pyrroline 3 hydroxy 5 carboxylate + NADPH + 2 H+ => Trans 4 Hydroxy L proline + NADP+ | cytosol | - | k141_192_108 | -
PY5CDHE | L 1 Pyrroline 3 hydroxy 5 carboxylate + 2 H2O + NADP+ => L erythro 4 Hydroxyglutamate + H+ + NADPH | cytosol | - | k141_178_62 | -

Genes: k141_137_336, k141_34_52, k141_65_137, k141_130_44, k141_192_177, k141_34_133, k141_34_50, k141_65_135, k141_172_129, k141_137_183, k141_34_139, k141_172_127, k141_34_76, k141_155_62, k141_52_192, k141_105_283, k141_137_40, k141_172_128, k141_208_134, k141_38_14, k141_3_75, k141_76_73, k141_115_108, k141_137_38, k141_115_47, k141_155_156, k141_172_130, k141_65_136, k141_105_198, k141_105_199, k141_38_28, k141_115_48, k141_169_185, k141_176_20, k141_208_130, k141_34_128, k141_65_11, k141_76_67, k141_76_68, k141_163_61, k141_192_108, k141_178_62, k141_105_322, k141_25_5, k141_25_6, k141_38_20, k141_137_10, k141_137_162, k141_65_134, k141_65_133, k141_105_284, k141_106_22, k141_137_337, k141_155_110, k141_26_20, k141_169_54